One subsystem of Path2Models BMID000000141668, a genome-scale metabolic model of Cellulophaga algicola (strain DSM 14237 / IC166 / ACAM 630): 26 reactions and 65 genes.
The model assigns no subsystems; reactions are grouped by the KEGG pathway of their KEGG reaction, so a group may be only a fragment of its pathway. Arrows are two-way because the pipeline did not curate directions.

reaction | equation | compartment | EC | gene rule | PMID
D-fructose-1,6-bisphosphate D-glyceraldehyde-3-phosphate-lyase (glycerone-phosphate-forming) | D-fructofuranose 1,6-bisphosphate(4-) <=> D-glyceraldehyde 3-phosphate + glycerone phosphate | intracellular | 4.1.2.13 | Celal_2244 or Celal_2960 or MetaCyc_GHJ1_2276_MONOMER or MetaCyc_GHJ1_3014_MONOMER | -
D-glyceraldehyde 3-phosphate:NADP+ oxidoreductase | H2O + NADP(+) + D-glyceraldehyde 3-phosphate <=> 2 H(+) + 3-phospho-D-glycerate + NADPH | intracellular | 1.2.1.9 | Celal_3667 or MetaCyc_GHJ1_3725_MONOMER | -
2-dehydro-3-deoxy-D-gluconate-6-phosphate D-glyceraldehyde-3-phosphate-lyase | pyruvate + D-glyceraldehyde 3-phosphate <=> 2-dehydro-3-deoxy-6-phosphonato-D-gluconate(3-) | intracellular | 4.1.2.-, 4.1.2.14 | Celal_0420 or Celal_3091 or MetaCyc_GHJ1_426_MONOMER | -
ATP:2-dehydro-3-deoxy-D-gluconate 6-phosphotransferase | H(+) + 2-dehydro-3-deoxy-6-phosphonato-D-gluconate(3-) + ADP <=> ATP + 2-dehydro-3-deoxy-D-gluconate | intracellular | 2.7.1.45 | Celal_4210 or Celal_4276 | -
6-Phospho-D-gluconate hydro-lyase(2-dehydro-3-deoxy-6-phospho-D-gluconate-forming) | H2O + 2-dehydro-3-deoxy-6-phosphonato-D-gluconate(3-) <=> 6-phosphonatooxy-D-gluconate | intracellular | 4.2.1.12 | MetaCyc_GHJ1_3718_MONOMER | -
6-phospho-D-gluconate:NADP+ 2-oxidoreductase (decarboxylating) | CO(2) + D-ribulose 5-phosphate(2-) + NADPH <=> 6-phosphonatooxy-D-gluconate + NADP(+) | intracellular | 1.1.1.-, 1.1.1.44 | Celal_0076 or MetaCyc_GHJ1_74_MONOMER or MetaCyc_GHJ1_80_MONOMER | -
6-Phospho-D-glucono-1,5-lactone lactonohydrolase | H2O + 6-O-phosphono-D-glucono-1,5-lactone <=> H(+) + 6-phosphonatooxy-D-gluconate | intracellular | 3.1.1.31 | Celal_0074 or Celal_0303 or MetaCyc_GHJ1_78_MONOMER or MetaCyc_GHJ1_308_MONOMER | -
ATP:D-Gluconate 6-phosphotransferase | H(+) + 6-phosphonatooxy-D-gluconate + ADP <=> ATP + D-gluconate | intracellular | 2.7.1.12 | Celal_4254 or MetaCyc_GHJ1_4314_MONOMER | -
D-Glucono-1,5-lactone lactonohydrolase | H2O + D-glucono-1,5-lactone <=> H(+) + D-gluconate | intracellular | 3.1.1.17 | Celal_0292 or Celal_2505 or MetaCyc_GHJ1_296_MONOMER or MetaCyc_GHJ1_2543_MONOMER | -
D-glucose-6-phosphate:NADP+ 1-oxidoreductase | H(+) + 6-O-phosphono-D-glucono-1,5-lactone + NADPH <=> NADP(+) + beta-D-glucose 6-phosphate(2-) | intracellular | 1.1.1.49 | Celal_0075 or MetaCyc_GHJ1_79_MONOMER | -
alpha-D-Glucose 6-phosphate ketol-isomerase | alpha-D-glucose 6-phosphate(2-) <=> beta-D-glucose 6-phosphate(2-) | intracellular | 5.1.3.15, 5.3.1.9 | Celal_1189 | -
beta-D-Glucose:NADP+ 1-oxoreductase | H(+) + D-glucono-1,5-lactone + NADPH <=> beta-D-glucose + NADP(+) | intracellular | 1.1.1.119, 1.1.1.47 | Celal_1811 or MetaCyc_GHJ1_1835_MONOMER | -
beta-D-Glucose:NAD+ 1-oxoreductase | H(+) + NADH(2-) + D-glucono-1,5-lactone <=> beta-D-glucose + NAD(+) | intracellular | 1.1.1.118, 1.1.1.47 | Celal_1811 | -
beta-D-Glucose:oxygen 1-oxidoreductase | beta-D-glucose + dioxygen <=> hydrogen peroxide + D-glucono-1,5-lactone | intracellular | 1.1.3.4, 1.1.3.5 | Celal_1811 | -
Sedoheptulose-7-phosphate:D-glyceraldehyde-3-phosphate glycolaldehyde transferase | sedoheptulose 7-phosphate(2-) + D-glyceraldehyde 3-phosphate <=> D-xylulose 5-phosphate(2-) + D-ribose 5-phosphate | intracellular | 2.2.1.1 | Celal_0850 or Celal_0851 or Celal_4242 or MetaCyc_GHJ1_3843_MONOMER or MetaCyc_GHJ1_866_MONOMER or MetaCyc_GHJ1_4302_MONOMER | -
ATP:D-ribose-5-phosphate diphosphotransferase | H(+) + AMP + 5-phosphoribosyl diphosphate <=> ATP + D-ribose 5-phosphate | intracellular | 2.7.6.1 | Celal_1904 or Celal_3898 or MetaCyc_GHJ1_1928_MONOMER | -
D-ribose-5-phosphate aldose-ketose-isomerase | D-ribulose 5-phosphate(2-) <=> D-ribose 5-phosphate | intracellular | 5.3.1.20, 5.3.1.6 | Celal_1471 or Celal_3521 or MetaCyc_GHJ1_1492_MONOMER or MetaCyc_GHJ1_3578_MONOMER | -
D-Ribulose-5-phosphate 3-epimerase | D-xylulose 5-phosphate(2-) <=> D-ribulose 5-phosphate(2-) | intracellular | 5.1.3.1 | Celal_2233 or MetaCyc_GHJ1_2265_MONOMER | -
D-arabino-hex-3-ulose-6-phosphate formaldehyde-lyase (D-ribulose-5-phosphate-forming) | D-ribulose 5-phosphate(2-) + formaldehyde <=> D-arabino-hex-3-ulose 6-phosphate(2-) | intracellular | 4.1.2.-, 4.1.2.43 | Celal_3937 or MetaCyc_GHJ1_3996_MONOMER | -
D-arabino-hex-3-ulose-6-phosphate isomerase | beta-D-fructofuranose 6-phosphate(2-) <=> D-arabino-hex-3-ulose 6-phosphate(2-) | intracellular | 5.3.1.27 | Celal_3938 or MetaCyc_GHJ1_3997_MONOMER | -
D-Fructose 6-phosphate:D-glyceraldehyde-3-phosphate glycolaldehyde transferase | D-xylulose 5-phosphate(2-) + D-erythrose 4-phosphate(2-) <=> D-glyceraldehyde 3-phosphate + beta-D-fructofuranose 6-phosphate(2-) | intracellular | 2.2.1.1 | Celal_0850 or Celal_0851 or Celal_4242 or MetaCyc_GHJ1_3843_MONOMER or MetaCyc_GHJ1_866_MONOMER or MetaCyc_GHJ1_4302_MONOMER | -
sedoheptulose-7-phosphate:D-glyceraldehyde-3-phosphate glyceronetransferase | D-erythrose 4-phosphate(2-) + beta-D-fructofuranose 6-phosphate(2-) <=> sedoheptulose 7-phosphate(2-) + D-glyceraldehyde 3-phosphate | intracellular | 2.2.1.2 | Celal_0852 or Celal_3687 or MetaCyc_GHJ1_867_MONOMER or MetaCyc_GHJ1_3746_MONOMER or MetaCyc_GHJ1_3747_MONOMER | -
ATP:D-fructose-6-phosphate 1-phosphotransferase | H(+) + D-fructofuranose 1,6-bisphosphate(4-) + ADP <=> ATP + beta-D-fructofuranose 6-phosphate(2-) | intracellular | 2.7.1.11 | Celal_2961 or Celal_3034 or Celal_3105 or Celal_4209 or Celal_1884 or MetaCyc_GHJ1_3015_MONOMER or MetaCyc_GHJ1_3088_MONOMER or MetaCyc_GHJ1_3160_MONOMER or MetaCyc_GHJ1_4268_MONOMER | -
D-Fructose-1,6-bisphosphate 1-phosphohydrolase | H2O + D-fructofuranose 1,6-bisphosphate(4-) <=> beta-D-fructofuranose 6-phosphate(2-) + phosphate | intracellular | 3.1.3.11 | Celal_1884 or Celal_2961 or Celal_3034 or Celal_3105 or Celal_4209 or MetaCyc_GHJ1_1908_MONOMER | -
alpha-D-Glucose 6-phosphate ketol-isomerase | beta-D-fructofuranose 6-phosphate(2-) <=> alpha-D-glucose 6-phosphate(2-) | intracellular | 5.3.1.9 | Celal_1189 or MetaCyc_GHJ1_1208_MONOMER | -
ADP:D-fructose-6-phosphate 1-phosphotransferase | H(+) + AMP + D-fructofuranose 1,6-bisphosphate(4-) <=> ADP + beta-D-fructofuranose 6-phosphate(2-) | intracellular | 2.7.1.146 | Celal_1884 or Celal_2961 or Celal_3034 or Celal_3105 or Celal_4209 | -

Genes: Celal_2244, Celal_2960, MetaCyc_GHJ1_2276_MONOMER, MetaCyc_GHJ1_3014_MONOMER, Celal_2961, Celal_3034, Celal_3105, Celal_4209, Celal_1884, MetaCyc_GHJ1_3015_MONOMER, MetaCyc_GHJ1_3088_MONOMER, MetaCyc_GHJ1_3160_MONOMER, MetaCyc_GHJ1_4268_MONOMER, MetaCyc_GHJ1_1908_MONOMER, Celal_1189, MetaCyc_GHJ1_1208_MONOMER, Celal_3667, MetaCyc_GHJ1_3725_MONOMER, Celal_0420, Celal_3091, MetaCyc_GHJ1_426_MONOMER, Celal_1904, Celal_3898, MetaCyc_GHJ1_1928_MONOMER, Celal_0850, Celal_0851, Celal_4242, MetaCyc_GHJ1_3843_MONOMER, MetaCyc_GHJ1_866_MONOMER, MetaCyc_GHJ1_4302_MONOMER, Celal_1471, Celal_3521, MetaCyc_GHJ1_1492_MONOMER, MetaCyc_GHJ1_3578_MONOMER, Celal_2233, MetaCyc_GHJ1_2265_MONOMER, Celal_0076, MetaCyc_GHJ1_74_MONOMER, MetaCyc_GHJ1_80_MONOMER, Celal_0074, Celal_0303, MetaCyc_GHJ1_78_MONOMER, MetaCyc_GHJ1_308_MONOMER, Celal_0075, MetaCyc_GHJ1_79_MONOMER, Celal_4210, Celal_4276, Celal_4254, MetaCyc_GHJ1_4314_MONOMER, Celal_0292, Celal_2505, MetaCyc_GHJ1_296_MONOMER, MetaCyc_GHJ1_2543_MONOMER, Celal_1811, MetaCyc_GHJ1_1835_MONOMER, Celal_0852, Celal_3687, MetaCyc_GHJ1_867_MONOMER, MetaCyc_GHJ1_3746_MONOMER, MetaCyc_GHJ1_3747_MONOMER, Celal_3937, MetaCyc_GHJ1_3996_MONOMER, Celal_3938, MetaCyc_GHJ1_3997_MONOMER, MetaCyc_GHJ1_3718_MONOMER

Subsystem: Pentose phosphate pathway